Cyanoamino acid metabolism in Moraxella catarrhalis RH4
Subsystem of 749219.3 (emmamglass/PATHGENN), a genome-scale metabolic model of Moraxella catarrhalis RH4. It holds 3 reactions and 4 genes.
The model file names no subsystems; reactions are grouped by the subsystem or pathway that their identifiers have in BiGG, VMH, KEGG or MetaCyc, so a group may be only a fragment of its pathway.
Identifiers like nmd:NMBG2136_1006 are KEGG genes, often of other species, which seem to stand in for this genome's matching genes.

reaction | equation | compartment | EC | gene rule | PMID
(5-Glutamyl)-peptide:amino-acid 5-glutamyltransferase | L-3-Cyanoalanine + L-Glutamate ⇌ gamma-Glutamyl-beta-cyanoalanine + H2O | cytosol | 2.3.2.2 | nmd:NMBG2136_1006 or nmw:NMAA_0824 or ngk:NGK_0941 | -
alpha-Aminopropiononitrile aminohydrolase | alpha-Aminopropiononitrile + 2 H2O + H+ ⇌ NH3 + D-Alanine | cytosol | 3.5.5.1 | amc:MADE_1001325 | -
gamma-Amino-gamma-cyanobutanoate aminohydrolase | 4-Amino-4-cyanobutanoic acid + 2 H2O ⇌ NH3 + D-Glutamate | cytosol | 3.5.5.1 | amc:MADE_1001325 | -